KB1 (AGStecher/OMM12-Resource): formaldehyde oxidation I
Organism: Enterococcus faecalis
8 reactions and 3 genes.

1. D-glucose-6-phosphate aldose-ketose-isomerase (rxn00558_c0), EC 5.3.1.9
   D-glucose-6-phosphate ⇌ D-fructose-6-phosphate  (cytosol)
   Genes: QQR12115_1

2. beta-D-Glucose 6-phosphate ketol-isomerase (rxn02380_c0), EC 5.3.1.9
   beta-D-Glucose 6-phosphate ⇌ D-fructose-6-phosphate  (cytosol)
   Genes: QQR12115_1

3. D-glucose-6-phosphate:NADP+ 1-oxidoreductase (rxn00604_c0), EC 1.1.1.49
   NADP + D-glucose-6-phosphate ⇌ H+ + NADPH + 6-phospho-D-glucono-1-5-lactone  (cytosol)
   Genes: QQR11709_1

4. 6-Phospho-D-glucono-1,5-lactone lactonohydrolase (rxn01476_c0), EC 3.1.1.31
   H2O + 6-phospho-D-glucono-1-5-lactone → H+ + 6-Phospho-D-gluconate  (cytosol)
   Genes: QQR12443_1

5. beta-D-Glucose-6-phosphate:NADP+ 1-oxoreductase (rxn01975_c0), EC 1.1.1.49
   NADP + beta-D-Glucose 6-phosphate ⇌ H+ + NADPH + 6-phospho-D-glucono-1-5-lactone  (cytosol)
   Genes: QQR11709_1

6. D-glucose-6-phosphate:NADP+ 1-oxidoreductase (rxn15072_c0), EC 1.1.1.49
   NADP + 6-O-phosphonato-alpha-D-glucopyranose ⇌ H+ + NADPH + 6-phospho-D-glucono-1-5-lactone  (cytosol)
   Genes: QQR11709_1

7. alpha-D-Glucose 6-phosphate ketol-isomerase (rxn01977_c0), EC 5.3.1.9
   D-glucose-6-phosphate ⇌ beta-D-Glucose 6-phosphate  (cytosol)
   Genes: QQR12115_1

8. alpha-D-Glucose 6-phosphate ketol-isomerase (rxn15364_c0), EC 5.3.1.9
   6-O-phosphonato-alpha-D-glucopyranose ⇌ 6-O-phosphonato-beta-D-fructofuranose  (cytosol)
   Genes: QQR12115_1

Genes: QQR12115_1, QQR11709_1, QQR12443_1